3-hydroxypropanoate cycle in an organism or community that the file does not name
Subsystem of filtered-Reactions.tbl (DriesClose/Validation-PaRMMoSaHN), a genome-scale metabolic model of an organism or community that the file does not name. It holds 5 reactions and 3 genes.

- ATP + H2CO3 + Propionyl-CoA => H+ + ADP + Phosphate + D-methylmalonyl-CoA in the cytosol. Propanoyl-CoA:carbon-dioxide ligase (ADP-forming) (EC 6.4.1.3), encoded by BPNJPA_07110.
- Acetyl-CoA + carboxybiotin => Malonyl-CoA + BIOT in the cytosol. Acetyl-CoA carbon-dioxide ligase (EC 2.1.3.15), encoded by BPNJPA_01085.
- 4 H+ + ATP + H2CO3 + Butyryl-CoA => ADP + Phosphate + Ethylmalonyl-CoA in the cytosol. butanoyl-CoA:carbon-dioxide ligase (ADP-forming) (EC 6.4.1.3), encoded by BPNJPA_07110.
- ATP + H2CO3 + Holo-[carboxylase] => H+ + ADP + Phosphate + Carboxybiotin-carboxyl-carrier protein in the cytosol. biotin-carboxyl-carrier-protein:carbon-dioxide ligase (ADP-forming) (EC 6.3.4.14), encoded by BPNJPA_01090.
- Acetyl-CoA + Carboxybiotin-carboxyl-carrier protein => Malonyl-CoA + Holo-[carboxylase] in the cytosol. Acetyl-CoA:carbon-dioxide ligase (ADP-forming) (EC 2.1.3.15), encoded by BPNJPA_01085.